iCN718 strain model 470.2931: Phenylalanine, tyrosine and tryptophan biosynthesis
Organism: Acinetobacter baumannii strain 470.2931
25 reactions and 27 genes.

- D-Erythrose 4-phosphate + H2O + Phosphoenolpyruvate -> 2-Dehydro-3-deoxy-D-arabino-heptonate 7-phosphate + Phosphate in the cytosol. 3-deoxy-D-arabino-heptulosonate 7-phosphate synthetase (EC 2.5.1.54), encoded by ABAYE1658 or ABAYE1989.
- 2-Dehydro-3-deoxy-D-arabino-heptonate 7-phosphate -> 3-Dehydroquinate + Phosphate in the cytosol. 3-dehydroquinate synthase (EC 4.2.3.4), encoded by ABAYE0296.
- 3-Dehydroquinate <-> 3-Dehydroshikimate + H2O in the cytosol. 3-dehydroquinate dehydratase, irreversible (EC 4.2.1.10), encoded by ABAYE1539 or ABAYE1682.
- 3-Dehydroshikimate + H+ + NADPH -> NADP+ + Shikimate in the cytosol. Shikimate dehydrogenase (EC 1.1.1.25, 1.1.1.282), encoded by ABAYE0377.
- ATP C10H12N5O13P3 + Shikimate -> ADP C10H12N5O10P2 + H+ + Shikimate 5-phosphate in the cytosol. Shikimate kinase (EC 2.7.1.71), encoded by ABAYE0295.
- Phosphoenolpyruvate + Shikimate 5-phosphate -> 5-O-(1-Carboxyvinyl)-3-phosphoshikimate + Phosphate in the cytosol. 3-phosphoshikimate 1-carboxyvinyltransferase (EC 2.5.1.19), encoded by ABAYE1207.
- 5-O-(1-Carboxyvinyl)-3-phosphoshikimate -> Chorismate + Phosphate in the cytosol. Chorismate synthase (EC 4.2.3.5), encoded by ABAYE1953.
- Chorismate + L-Glutamine -> Anthranilate + L-Glutamate + H+ + Pyruvate in the cytosol. Anthranilate synthase (EC 4.1.3.27), encoded by ABAYE1123 or ABAYE3497.
- Anthranilate + 5-Phospho-alpha-D-ribose 1-diphosphate -> Diphosphate + N-(5-Phospho-D-ribosyl)anthranilate in the cytosol. Anthranilate phosphoribosyltransferase (EC 2.4.2.18), encoded by ABAYE1119.
- N-(5-Phospho-D-ribosyl)anthranilate -> 1-(2-Carboxyphenylamino)-1-deoxy-D-ribulose 5-phosphate in the cytosol. Phosphoribosylanthranilate isomerase (irreversible) (EC 5.3.1.24), encoded by ABAYE0607.
- 1-(2-Carboxyphenylamino)-1-deoxy-D-ribulose 5-phosphate + H+ -> C'-(3-Indolyl)-glycerol 3-phosphate + CO2 + H2O in the cytosol. Indole-3-glycerol-phosphate synthase (EC 4.1.1.48), encoded by ABAYE1118.
- C'-(3-Indolyl)-glycerol 3-phosphate + L-Serine -> Glyceraldehyde 3-phosphate + H2O + L-Tryptophan in the cytosol. Tryptophan synthase (indoleglycerol phosphate) (EC 4.2.1.20), encoded by ABAYE0608 or ABAYE0613 or ABAYE1955.
- C'-(3-Indolyl)-glycerol 3-phosphate <-> Glyceraldehyde 3-phosphate + Indole in the cytosol. Tryptophan synthase (indoleglycerol phosphate) (EC 4.1.2.8, 4.2.1.20), encoded by ABAYE0613.
- Indole + L-Serine -> H2O + L-Tryptophan in the cytosol. Tryptophan synthase (indole) (EC 4.2.1.122, 4.2.1.20), encoded by ABAYE0608 or ABAYE1955.
- 3-(4-Hydroxyphenyl)pyruvate + L-Glutamate -> 2-Oxoglutarate + L-Tyrosine in the cytosol. Tyrosine transaminase  irreversible (EC 2.6.1.1, 2.6.1.5, 2.6.1.57), encoded by ABAYE0951 or ABAYE3130 or ABAYE3795.
- ATP C10H12N5O13P3 + TRNA(Tyr) + L-Tyrosine -> AMP C10H12N5O7P + Diphosphate + L-Tyrosyl-tRNA(Tyr) in the cytosol. Tyrosyl-tRNA synthetase (EC 6.1.1.1), encoded by ABAYE0014.
- Chorismate + Ammonium -> Anthranilate + H2O + H+ + Pyruvate in the cytosol. Anthranilate synthase 2 (EC 4.1.3.27), encoded by ABAYE1123 or ABAYE3497.
- Chorismate <-> Prephenate in the cytosol. Chorismate mutase (EC 5.4.99.5), encoded by ABAYE1206 or ABAYE1477.
- H+ + Prephenate -> CO2 + H2O + Phenylpyruvate in the cytosol. Prephenate dehydratase (EC 4.2.1.51, 4.2.1.91), encoded by ABAYE1206.
- NAD+ + Prephenate -> 3-(4-Hydroxyphenyl)pyruvate + CO2 + NADH in the cytosol. Prephenate dehydrogenase (EC 1.3.1.12), encoded by ABAYE1207.
- Pyrroloquinoline-quinone + Shikimate <-> 3-Dehydroshikimate + 2 H+ + Reduced pyrroloquinoline-quinone in the cytosol. QSDH, encoded by ABAYE1685.
- 3-Dehydroshikimate <-> 3,4-Dihydroxybenzoate in the cytosol. Q3DHS, encoded by ABAYE1683.
- Pyrroloquinoline-quinone + Quinate <-> 3-Dehydroquinate + Reduced pyrroloquinoline-quinone in the cytosol. Quinate dehydrogenase  pyrroloquinoline quinone (EC 1.1.5.8, 1.1.99.25), encoded by ABAYE1685.
- L-Arogenate -> CO2 + H2O + L-Phenylalanine in the cytosol. L-Arogenate hydro-lyase (EC 4.2.1.51, 4.2.1.91), encoded by ABAYE1206.
- ATP C10H12N5O13P3 + L-Phenylalanine + TRNA(Phe) -> AMP C10H12N5O7P + L-Phenylalanyl-tRNA(Phe) + Diphosphate in the cytosol. Phenylalanyl-tRNA synthetase (EC 6.1.1.20), encoded by ABAYE3159 and ABAYE3160.